A KEGG organism pathway
Organism: Alteromonas mediterranea DE (Prokaryotes > Bacteria > other Gammaproteobacteria > Alteromonas)
Genes are placed on KEGG's reference pathway by orthology. The organism may not use every step.
Only part of this genome's gene assignments is listed here.

Reactions:
* Phenylpyruvate <=> L-Phenylalanine. L-Phenylalanine + 2-Oxoglutarate <=> Phenylpyruvate + L-Glutamate (R00694, EC 2.6.1.1, 2.6.1.9). Catalysed by aspartate aminotransferase: MADE_1013705; histidinol-phosphate aminotransferase: MADE_1012305, MADE_1013580, MADE_1016640.
* D-Phenylalanine <=> Phenylpyruvate. D-Phenylalanine + 2-Oxoglutarate <=> Phenylpyruvate + D-Glutamate (R01582, EC 2.6.1.21). Catalysed by D-alanine transaminase: MADE_1013355.
* 2-Phenylacetamide => Phenylacetic acid. 2-Phenylacetamide + H2O <=> Phenylacetic acid + Ammonia (R02540, EC 3.5.1.4). Catalysed by amidase: MADE_1008035, MADE_1019715.
* L-Phenylalanine => 2-Phenylacetamide. L-Phenylalanine + Oxygen <=> 2-Phenylacetamide + CO2 (R00698, EC 1.11.1.21). Catalysed by catalase-peroxidase: MADE_1016605.
* L-Phenylalanine => L-Tyrosine. Tetrahydrobiopterin + L-Phenylalanine + Oxygen <=> Dihydrobiopterin + L-Tyrosine + H2O (R01795, EC 1.14.16.1). Catalysed by phenylalanine-4-hydroxylase: phhA (MADE_1006175).

Name of this pathway: Phenylalanine metabolism - Alteromonas mediterranea DE
KEGG pathway amc00360
Class: Metabolism > Amino acid metabolism
